A KEGG organism pathway
Organism: Lacticaseibacillus rhamnosus Lc 705 (Prokaryotes > Bacteria > Bacilli > Lacticaseibacillus) (part 2 of 5)
Genes are placed on KEGG's reference pathway by orthology. The organism may not use every step.

Reaction sequence 13:
Step 4: 2-Dehydro-3-deoxy-D-gluconate <=> 2-Dehydro-3-deoxy-6-phospho-D-gluconate. ATP + 2-Dehydro-3-deoxy-D-gluconate <=> ADP + 2-Dehydro-3-deoxy-6-phospho-D-gluconate (R01541, EC 2.7.1.45). Catalysed by 2-dehydro-3-deoxygluconokinase: kdgK (LC705_00045), kdfK (LC705_00052), kdgK (LC705_02694).
Step 5: 2-Dehydro-3-deoxy-6-phospho-D-gluconate <=> Pyruvate + D-Glyceraldehyde 3-phosphate. 2-Dehydro-3-deoxy-6-phospho-D-gluconate <=> D-Glyceraldehyde 3-phosphate + Pyruvate (R05605, EC 4.1.2.14). Catalysed by 2-dehydro-3-deoxyphosphogluconate aldolase / (4S)-4-hydroxy-2-oxoglutarate aldolase: eda (LC705_00044), kdgA (LC705_00469), kdgA (LC705_02693).

Reaction sequence 14:
Step 1: beta-D-Glucose 6-phosphate <=> D-Glucono-1,5-lactone 6-phosphate. beta-D-Glucose 6-phosphate + NADP+ <=> D-Glucono-1,5-lactone 6-phosphate + NADPH + H+ (R02736, EC 1.1.1.363, 1.1.1.49). Catalysed by glucose-6-phosphate 1-dehydrogenase: zwf (LC705_00754). Alternatively: beta-D-Glucose 6-phosphate + NAD+ <=> D-Glucono-1,5-lactone 6-phosphate + NADH + H+ (R10907, EC 1.1.1.363). Catalysed by glucose-6-phosphate 1-dehydrogenase: zwf.
Step 2: D-Glucono-1,5-lactone 6-phosphate <=> 6-Phospho-D-gluconate. D-Glucono-1,5-lactone 6-phosphate + H2O <=> 6-Phospho-D-gluconate (R02035, EC 3.1.1.31). Catalysed by 6-phosphogluconolactonase: ykgB (LC705_00921).
Step 3: 6-Phospho-D-gluconate <=> D-Ribulose 5-phosphate. 6-Phospho-D-gluconate + NADP+ <=> D-Ribulose 5-phosphate + CO2 + NADPH + H+ (R01528, EC 1.1.1.44). Catalysed by 6-phosphogluconate dehydrogenase: gnd (LC705_00265), gnd (LC705_01710). Alternatively: 6-Phospho-D-gluconate + NAD+ <=> D-Ribulose 5-phosphate + CO2 + NADH + H+ (R10221, EC 1.1.1.343). Catalysed by 6-phosphogluconate dehydrogenase: gnd.

Reaction sequence 15:
Step 1: Pantothenate <=> D-4'-Phosphopantothenate. ATP + Pantothenate <=> ADP + D-4'-Phosphopantothenate (R03018, EC 2.7.1.33). Catalysed by type I pantothenate kinase: coaA (LC705_01960).
Step 2: D-4'-Phosphopantothenate <=> (R)-4'-Phosphopantothenoyl-L-cysteine. CTP + D-4'-Phosphopantothenate + L-Cysteine <=> CMP + Diphosphate + (R)-4'-Phosphopantothenoyl-L-cysteine (R04231, EC 6.3.2.5). Catalysed by phosphopantothenoylcysteine decarboxylase / phosphopantothenate---cysteine ligase: coaBC (LC705_01653).
Step 3: (R)-4'-Phosphopantothenoyl-L-cysteine <=> Pantetheine 4'-phosphate. (R)-4'-Phosphopantothenoyl-L-cysteine <=> Pantetheine 4'-phosphate + CO2 (R03269, EC 4.1.1.36). Catalysed by phosphopantothenoylcysteine decarboxylase / phosphopantothenate---cysteine ligase: coaBC.
Step 4: Pantetheine 4'-phosphate <=> Dephospho-CoA. ATP + Pantetheine 4'-phosphate <=> Diphosphate + Dephospho-CoA (R03035, EC 2.7.7.3). Catalysed by pantetheine-phosphate adenylyltransferase: coaD (LC705_01346).
Step 5: Dephospho-CoA <=> CoA. ATP + Dephospho-CoA <=> ADP + CoA (R00130, EC 2.7.1.24). Catalysed by dephospho-CoA kinase: coaE (LC705_01738).

Reaction sequence 16:
Step 1: Ascorbate <=> L-Ascorbate 6-phosphate. Protein N(pi)-phospho-L-histidine + Ascorbate <=> Protein histidine + L-Ascorbate 6-phosphate (R07671, EC 2.7.1.194). Catalysed by ascorbate PTS system EIIA or EIIAB component: sgaA (LC705_00432), cmtB (LC705_00465); ascorbate PTS system EIIB component: ulaB (LC705_00387), sgaB (LC705_00434), rmpB (LC705_00466), sgaB (LC705_02734); ascorbate PTS system EIIC component: ulaA (LC705_00183), ulaA (LC705_00388), LC705_00433, ulaA (LC705_00467), ulaA (LC705_02735).
Step 2: L-Ascorbate 6-phosphate <=> 3-Dehydro-L-gulonate 6-phosphate. L-Ascorbate 6-phosphate + H2O <=> 3-Dehydro-L-gulonate 6-phosphate (R07677, EC 3.1.1.-). Catalysed by L-ascorbate 6-phosphate lactonase: ulaG (LC705_00435), ulaG (LC705_02737).
Step 3: 3-Dehydro-L-gulonate 6-phosphate <=> L-Xylulose 5-phosphate. 3-Dehydro-L-gulonate 6-phosphate + H+ <=> L-Xylulose 5-phosphate + CO2 (R07125, EC 4.1.1.85). Catalysed by 3-dehydro-L-gulonate-6-phosphate decarboxylase: sgbH (LC705_02732).
Step 4: L-Xylulose 5-phosphate <=> L-Ribulose 5-phosphate. L-Ribulose 5-phosphate <=> L-Xylulose 5-phosphate (R03244, EC 5.1.3.22). Catalysed by L-ribulose-5-phosphate 3-epimerase: ulaE (LC705_02730).
Step 5: L-Ribulose 5-phosphate <=> D-Xylulose 5-phosphate (R05850, EC 5.1.3.4). Catalysed by L-ribulose-5-phosphate 4-epimerase: ulaF (LC705_02728).

Reaction sequence 17:
Step 1: IMP <=> N6-(1,2-Dicarboxyethyl)-AMP. GTP + IMP + L-Aspartate <=> GDP + Orthophosphate + N6-(1,2-Dicarboxyethyl)-AMP (R01135, EC 6.3.4.4). Catalysed by adenylosuccinate synthase: purA (LC705_00130).
Step 2: N6-(1,2-Dicarboxyethyl)-AMP <=> AMP. N6-(1,2-Dicarboxyethyl)-AMP <=> Fumarate + AMP (R01083, EC 4.3.2.2). Catalysed by adenylosuccinate lyase: purB.
Step 3: AMP <=> ADP. ATP + AMP <=> 2 ADP (R00127, EC 2.7.4.3). Catalysed by adenylate kinase: adk (LC705_02468).
Step 4: ADP <=> ATP. ATP + NDP <=> ADP + Nucleoside triphosphate (R00331, EC 2.7.4.6). Catalysed by nucleoside-diphosphate kinase: ndk.

Reaction sequence 18:
Step 1: Tetrahydrofolate <=> 5,10-Methylenetetrahydrofolate. 5,10-Methylenetetrahydrofolate + Glycine + H2O <=> Tetrahydrofolate + L-Serine (R00945, EC 2.1.2.1). Catalysed by glycine hydroxymethyltransferase: glyA (LC705_01193).
Step 2: 5,10-Methylenetetrahydrofolate <=> 5,10-Methenyltetrahydrofolate. 5,10-Methylenetetrahydrofolate + NADP+ <=> 5,10-Methenyltetrahydrofolate + NADPH (R01220, EC 1.5.1.5). Catalysed by methylenetetrahydrofolate dehydrogenase (NADP+) / methenyltetrahydrofolate cyclohydrolase: folD (LC705_01664).
Step 3: 5,10-Methenyltetrahydrofolate <=> 10-Formyltetrahydrofolate. 5,10-Methenyltetrahydrofolate + H2O <=> 10-Formyltetrahydrofolate + H+ (R01655, EC 3.5.4.9). Catalysed by methylenetetrahydrofolate dehydrogenase (NADP+) / methenyltetrahydrofolate cyclohydrolase: folD.
Step 4: 10-Formyltetrahydrofolate <=> Tetrahydrofolate. Tetrahydrofolate + Formate + ATP <=> ADP + Orthophosphate + 10-Formyltetrahydrofolate (R00943, EC 6.3.4.3). Catalysed by formate--tetrahydrofolate ligase: fhs (LC705_01481).

Reaction sequence 19:
Step 1: D-Galactose <=> alpha-D-Galactose (R10619, EC 5.1.3.3). Catalysed by aldose 1-epimerase: galM (LC705_00629).
Step 2: alpha-D-Galactose <=> alpha-D-Galactose 1-phosphate. ATP + alpha-D-Galactose <=> ADP + alpha-D-Galactose 1-phosphate (R01092, EC 2.7.1.6). Catalysed by galactokinase: galK (LC705_00625).
Step 3: alpha-D-Galactose 1-phosphate + UDP-glucose <=> UDP-alpha-D-galactose + D-Glucose 1-phosphate. UDP-glucose + alpha-D-Galactose 1-phosphate <=> D-Glucose 1-phosphate + UDP-alpha-D-galactose (R00955, EC 2.7.7.12). Catalysed by UDPglucose--hexose-1-phosphate uridylyltransferase: galT (LC705_00627).
Step 4: UDP-alpha-D-galactose <=> UDP-glucose. UDP-glucose <=> UDP-alpha-D-galactose (R00291, EC 5.1.3.2). Catalysed by UDP-glucose 4-epimerase: galE (LC705_00626), galE (LC705_02003).

Reaction sequence 20:
Step 1: D-Glucose 1-phosphate <=> dTDP-glucose. dTTP + D-Glucose 1-phosphate <=> Diphosphate + dTDP-glucose (R02328, EC 2.7.7.24). Catalysed by glucose-1-phosphate thymidylyltransferase: rmlA (LC705_02040).
Step 2: dTDP-glucose <=> dTDP-4-oxo-6-deoxy-D-glucose. dTDP-glucose <=> dTDP-4-oxo-6-deoxy-D-glucose + H2O (R06513, EC 4.2.1.46). Catalysed by dTDP-glucose 4,6-dehydratase: rmlB (LC705_02038).
Step 3: dTDP-4-oxo-6-deoxy-D-glucose <=> dTDP-4-dehydro-beta-L-rhamnose (R06514, EC 5.1.3.13). Catalysed by dTDP-4-dehydrorhamnose 3,5-epimerase: rmlC (LC705_00098), rmlC (LC705_02039).
Step 4: dTDP-4-dehydro-beta-L-rhamnose <=> dTDP-L-rhamnose. dTDP-L-rhamnose + NADP+ <=> dTDP-4-dehydro-beta-L-rhamnose + NADPH + H+ (R02777, EC 1.1.1.133). Catalysed by dTDP-4-dehydrorhamnose reductase: rmlD (LC705_02037).

Reaction sequence 21 (genes listed for only part of it):
Step 1: D-Glucose 1-phosphate <=> UDP-glucose. UTP + D-Glucose 1-phosphate <=> Diphosphate + UDP-glucose (R00289, EC 2.7.7.9). Catalysed by UTP--glucose-1-phosphate uridylyltransferase: galU (LC705_01133).
Step 2: UDP-glucose <=> Amylose. Reaction R00292. No gene is listed for this step.
Step 3: From the substrate of step 1: D-Glucose 1-phosphate <=> ADP-glucose. ATP + D-Glucose 1-phosphate <=> Diphosphate + ADP-glucose (R00948, EC 2.7.7.27). Catalysed by glucose-1-phosphate adenylyltransferase: glgD (LC705_02025), glgC (LC705_02026).
Step 4: ADP-glucose <=> Amylose. ADP-glucose + Amylose <=> ADP + Amylose (R02421, EC 2.4.1.21). Catalysed by starch synthase: glgA (LC705_02024).
Step 5: Amylose <=> Starch (R02110, EC 2.4.1.18). Catalysed by 1,4-alpha-glucan branching enzyme: glgB (LC705_02027).

Reaction sequence 22:
Step 1: 5-(2-Hydroxyethyl)-4-methylthiazole <=> 4-Methyl-5-(2-phosphooxyethyl)thiazole. ATP + 5-(2-Hydroxyethyl)-4-methylthiazole <=> ADP + 4-Methyl-5-(2-phosphooxyethyl)thiazole (R04448, EC 2.7.1.50). Catalysed by hydroxyethylthiazole kinase: thiM (LC705_00357).
Step 2: New starting compound: 4-Amino-5-hydroxymethyl-2-methylpyrimidine <=> 4-Amino-2-methyl-5-(phosphooxymethyl)pyrimidine. ATP + 4-Amino-5-hydroxymethyl-2-methylpyrimidine <=> ADP + 4-Amino-2-methyl-5-(phosphooxymethyl)pyrimidine (R03471, EC 2.7.1.49). Catalysed by hydroxymethylpyrimidine/phosphomethylpyrimidine kinase: thiD (LC705_00360), thiD (LC705_00653).
Step 3: 4-Amino-2-methyl-5-(phosphooxymethyl)pyrimidine <=> 4-Amino-5-hydroxymethyl-2-methylpyrimidine diphosphate. ATP + 4-Amino-2-methyl-5-(phosphooxymethyl)pyrimidine <=> ADP + 4-Amino-5-hydroxymethyl-2-methylpyrimidine diphosphate (R04509, EC 2.7.4.7). Catalysed by hydroxymethylpyrimidine/phosphomethylpyrimidine kinase: thiD.
Step 4: 4-Amino-5-hydroxymethyl-2-methylpyrimidine diphosphate + 4-Methyl-5-(2-phosphooxyethyl)thiazole <=> Thiamin monophosphate. 4-Amino-5-hydroxymethyl-2-methylpyrimidine diphosphate + 4-Methyl-5-(2-phosphooxyethyl)thiazole <=> Diphosphate + Thiamin monophosphate (R03223, EC 2.5.1.3). Catalysed by thiamine-phosphate pyrophosphorylase: thiE (LC705_00359).

Reaction sequence 23:
Step 1: Dimethylallyl diphosphate + Isopentenyl diphosphate <=> Geranyl diphosphate. Dimethylallyl diphosphate + Isopentenyl diphosphate <=> Diphosphate + Geranyl diphosphate (R01658, EC 2.5.1.1). Catalysed by geranylgeranyl diphosphate synthase, type II: ispA (LC705_01661).
Step 2: Geranyl diphosphate + Isopentenyl diphosphate <=> trans,trans-Farnesyl diphosphate. Geranyl diphosphate + Isopentenyl diphosphate <=> Diphosphate + trans,trans-Farnesyl diphosphate (R02003, EC 2.5.1.10). Catalysed by geranylgeranyl diphosphate synthase, type II: ispA.
Step 3: trans,trans-Farnesyl diphosphate + Isopentenyl diphosphate <=> Geranylgeranyl diphosphate. trans,trans-Farnesyl diphosphate + Isopentenyl diphosphate <=> Diphosphate + Geranylgeranyl diphosphate (R02061, EC 2.5.1.29). Catalysed by geranylgeranyl diphosphate synthase, type II: ispA.

Reaction sequence 24:
Step 1: L-Glutamate <=> L-Glutamyl 5-phosphate. ATP + L-Glutamate <=> ADP + L-Glutamyl 5-phosphate (R00239, EC 2.7.2.11). Catalysed by glutamate 5-kinase: proB (LC705_02360).
Step 2: L-Glutamyl 5-phosphate <=> L-Glutamate 5-semialdehyde. L-Glutamate 5-semialdehyde + Orthophosphate + NADP+ <=> L-Glutamyl 5-phosphate + NADPH + H+ (R03313, EC 1.2.1.41). Catalysed by glutamate-5-semialdehyde dehydrogenase: proA (LC705_02359).
Step 3: L-Glutamate 5-semialdehyde <=> (S)-1-Pyrroline-5-carboxylate. L-Glutamate 5-semialdehyde <=> (S)-1-Pyrroline-5-carboxylate + H2O (R03314). Non-enzymatic.
Step 4: (S)-1-Pyrroline-5-carboxylate <=> L-Proline. L-Proline + NADP+ <=> (S)-1-Pyrroline-5-carboxylate + NADPH + H+ (R01251, EC 1.5.1.2). Catalysed by pyrroline-5-carboxylate reductase: proC (LC705_01845).

Reaction sequence 25:
Step 1: L-Serine <=> O-Acetyl-L-serine. L-Serine + Acetyl-CoA <=> O-Acetyl-L-serine + CoA (R00586, EC 2.3.1.30). Catalysed by serine O-acetyltransferase: cyeE (LC705_p00041); serine O-acetyltransferase: metA (LC705_00548).
Step 2: O-Acetyl-L-serine + Hydrogen sulfide <=> L-Cysteine. O-Acetyl-L-serine + Hydrogen sulfide <=> L-Cysteine + Acetate (R00897, EC 2.5.1.47). Catalysed by cysteine synthase: cysK (LC705_00549), cysK (LC705_p00039).

Reaction sequence 26:
Step 1: Acetyl-CoA <=> Acetyl phosphate. Acetyl-CoA + Orthophosphate <=> CoA + Acetyl phosphate (R00230, EC 2.3.1.8). Catalysed by phosphate acetyltransferase: pta (LC705_01015).
Step 2: Acetyl phosphate <=> Acetate. ATP + Acetate <=> ADP + Acetyl phosphate (R00315, EC 2.7.2.1). Catalysed by acetate kinase: ackA (LC705_00179), ackA (LC705_02179).

Reaction sequence 27 (genes listed for only part of it):
Step 1: beta-D-Glucose 6-phosphate <=> D-Glucono-1,5-lactone 6-phosphate. Reaction R02736 (zwf), as in step 1 of reaction sequence 14. Alternatively: Reaction R10907 (zwf), as in step 1 of reaction sequence 14.
Step 2: D-Glucono-1,5-lactone 6-phosphate <=> 6-Phospho-D-gluconate. Reaction R02035 (ykgB), as in step 2 of reaction sequence 14.
Step 3: 6-Phospho-D-gluconate <=> D-Ribulose 5-phosphate. Reaction R01528 (gnd), as in step 3 of reaction sequence 14. Alternatively: Reaction R10221 (gnd), as in step 3 of reaction sequence 14.
Step 4: D-Ribulose 5-phosphate <=> D-Xylulose 5-phosphate (R01529, EC 5.1.3.1). Catalysed by ribulose-phosphate 3-epimerase: rpe (LC705_01646).
Step 5: From the product of step 3: D-Ribulose 5-phosphate <=> D-Ribose 5-phosphate. D-Ribose 5-phosphate <=> D-Ribulose 5-phosphate (R01056, EC 5.3.1.6). Catalysed by ribose 5-phosphate isomerase A: rpiA (LC705_02695).
Step 6: D-Ribose 5-phosphate + D-Xylulose 5-phosphate <=> Sedoheptulose 7-phosphate + D-Glyceraldehyde 3-phosphate. Reaction R01641. No gene is listed for this step.
Step 7: Sedoheptulose 7-phosphate + D-Glyceraldehyde 3-phosphate <=> D-Erythrose 4-phosphate + D-Fructose 6-phosphate. Reaction R08575. No gene is listed for this step.
Step 8: D-Erythrose 4-phosphate + D-Xylulose 5-phosphate <=> D-Fructose 6-phosphate + D-Glyceraldehyde 3-phosphate. Reaction R01067. No gene is listed for this step.
Step 9: D-Fructose 6-phosphate <=> alpha-D-Glucose 6-phosphate. Reaction R13199 (pgi), as in step 2 of reaction sequence 4.
Step 10: alpha-D-Glucose 6-phosphate <=> beta-D-Glucose 6-phosphate (R02739, EC 5.3.1.9). Catalysed by glucose-6-phosphate isomerase: pgi.

Reaction sequence 28:
Step 1: L-Glutamine <=> Carbamoyl phosphate. 2 ATP + L-Glutamine + HCO3- + H2O <=> 2 ADP + Orthophosphate + L-Glutamate + Carbamoyl phosphate (R00575, EC 6.3.5.5). Catalysed by carbamoyl-phosphate synthase large subunit: carB (LC705_01473); carbamoyl-phosphate synthase small subunit: carA (LC705_01474).
Step 2: Carbamoyl phosphate <=> N-Carbamoyl-L-aspartate. Carbamoyl phosphate + L-Aspartate <=> Orthophosphate + N-Carbamoyl-L-aspartate (R01397, EC 2.1.3.2). Catalysed by aspartate carbamoyltransferase catalytic subunit: pyrB (LC705_01476).
Step 3: N-Carbamoyl-L-aspartate <=> (S)-Dihydroorotate. (S)-Dihydroorotate + H2O <=> N-Carbamoyl-L-aspartate (R01993, EC 3.5.2.3). Catalysed by dihydroorotase: pyrC (LC705_01475), dho (LC705_02712).
Step 4: (S)-Dihydroorotate <=> Orotate. (S)-Dihydroorotate + Fumarate <=> Orotate + Succinate (R01867, EC 1.3.98.1). Catalysed by dihydroorotate dehydrogenase (fumarate): pyrD (LC705_01772). Alternatively: (S)-Dihydroorotate + NAD+ <=> Orotate + H+ + NADH (R01869, EC 1.3.1.14). Catalysed by dihydroorotate dehydrogenase (NAD+) catalytic subunit: purD (LC705_01472).
Step 5: Orotate + 5-Phospho-alpha-D-ribose 1-diphosphate <=> Orotidine 5'-phosphate. Orotidine 5'-phosphate + Diphosphate <=> Orotate + 5-Phospho-alpha-D-ribose 1-diphosphate (R01870, EC 2.4.2.10). Catalysed by orotate phosphoribosyltransferase: pyrE (LC705_01470).
Step 6: Orotidine 5'-phosphate <=> UMP. Orotidine 5'-phosphate <=> UMP + CO2 (R00965, EC 4.1.1.23). Catalysed by orotidine-5'-phosphate decarboxylase: pyrF (LC705_01471).

Reaction sequence 29 (genes listed for only part of it):
Step 1: L-Aspartate <=> 4-Phospho-L-aspartate. Reaction R00480 (lysC), as in step 1 of reaction sequence 5.
Step 2: 4-Phospho-L-aspartate <=> L-Aspartate 4-semialdehyde. Reaction R02291 (asd), as in step 2 of reaction sequence 5.
Step 3: L-Aspartate 4-semialdehyde <=> L-Homoserine. Reaction R01773 (thrA), as in step 3 of reaction sequence 9. Alternatively: Reaction R01775 (thrA), as in step 3 of reaction sequence 9.
Step 4: L-Homoserine <=> O-Succinyl-L-homoserine. Reaction R01777. No gene is listed for this step.
Step 5: O-Succinyl-L-homoserine <=> L-Cystathionine. Reaction R03260. No gene is listed for this step.
Step 6: From the product of step 3: L-Homoserine <=> O-Phospho-L-homoserine. Reaction R01771 (thrB), as in step 4 of reaction sequence 9.
Step 7: O-Phospho-L-homoserine <=> L-Cystathionine. Reaction R13363. No gene is listed for this step.
Step 8: L-Cystathionine <=> L-Homocysteine. L-Cystathionine + H2O <=> L-Homocysteine + Ammonia + Pyruvate (R01286, EC 4.4.1.13). Catalysed by cysteine-S-conjugate beta-lyase: metC (LC705_00552), metB (LC705_p00040); cysteine-S-conjugate beta-lyase: patB (LC705_00336), malY (LC705_00462), malY (LC705_00908).
Step 9: L-Homocysteine <=> L-Methionine. 5-Methyltetrahydropteroyltri-L-glutamate + L-Homocysteine <=> Tetrahydropteroyltri-L-glutamate + L-Methionine (R04405, EC 2.1.1.14). Catalysed by 5-methyltetrahydropteroyltriglutamate--homocysteine methyltransferase: metE (LC705_00574).

Reaction sequence 30 (genes listed for only part of it):
Step 1: Acetyl-CoA <=> Acetoacetyl-CoA. 2 Acetyl-CoA <=> CoA + Acetoacetyl-CoA (R00238, EC 2.3.1.9). Catalysed by acetyl-CoA C-acetyltransferase: phbA (LC705_01822).
Step 2: Acetoacetyl-CoA + Acetyl-CoA <=> (S)-3-Hydroxy-3-methylglutaryl-CoA. (S)-3-Hydroxy-3-methylglutaryl-CoA + CoA <=> Acetyl-CoA + H2O + Acetoacetyl-CoA (R01978, EC 2.3.3.10). Catalysed by hydroxymethylglutaryl-CoA synthase: mvaS (LC705_01820).
Step 3: (S)-3-Hydroxy-3-methylglutaryl-CoA <=> (R)-Mevalonate. Reaction R02082. No gene is listed for this step.
Step 4: (R)-Mevalonate <=> (R)-5-Phosphomevalonate. ATP + (R)-Mevalonate <=> ADP + (R)-5-Phosphomevalonate (R02245, EC 2.7.1.36). Catalysed by mevalonate kinase: mvaK (LC705_01513).
Step 5: (R)-5-Phosphomevalonate <=> (R)-5-Diphosphomevalonate. ATP + (R)-5-Phosphomevalonate <=> ADP + (R)-5-Diphosphomevalonate (R03245, EC 2.7.4.2). Catalysed by phosphomevalonate kinase: mvaK (LC705_01132).
Step 6: (R)-5-Diphosphomevalonate <=> Isopentenyl diphosphate. ATP + (R)-5-Diphosphomevalonate <=> ADP + Orthophosphate + Isopentenyl diphosphate + CO2 (R01121, EC 4.1.1.33). Catalysed by diphosphomevalonate decarboxylase: mvaD (LC705_01514).
Step 7: Isopentenyl diphosphate <=> Dimethylallyl diphosphate (R01123, EC 5.3.3.2). Catalysed by isopentenyl-diphosphate Delta-isomerase: fni (LC705_01515).

Reaction sequence 31 (genes listed for only part of it):
Step 1: Malonyl-[acyl-carrier protein] <=> Malonyl-[acp] methyl ester. Reaction R09543. No gene is listed for this step.
Step 2: Malonyl-[acp] methyl ester <=> 3-Ketoglutaryl-[acp] methyl ester. Malonyl-[acp] methyl ester + Malonyl-[acyl-carrier protein] <=> 3-Ketoglutaryl-[acp] methyl ester + CO2 + Acyl-carrier protein (R10115, EC 2.3.1.179). Catalysed by 3-oxoacyl-[acyl-carrier-protein] synthase II: fabF.
Step 3: 3-Ketoglutaryl-[acp] methyl ester <=> 3-Hydroxyglutaryl-[acp] methyl ester. 3-Ketoglutaryl-[acp] methyl ester + NADPH + H+ <=> 3-Hydroxyglutaryl-[acp] methyl ester + NADP+ (R10116, EC 1.1.1.100). Catalysed by 3-oxoacyl-[acyl-carrier protein] reductase: fabG.
Step 4: 3-Hydroxyglutaryl-[acp] methyl ester <=> Enoylglutaryl-[acp] methyl ester. 3-Hydroxyglutaryl-[acp] methyl ester <=> Enoylglutaryl-[acp] methyl ester + H2O (R10117, EC 4.2.1.59). Catalysed by 3-hydroxyacyl-[acyl-carrier-protein] dehydratase: fabZ.
Step 5: Enoylglutaryl-[acp] methyl ester <=> Glutaryl-[acp] methyl ester. Reaction R10118. No gene is listed for this step.
Step 6: Glutaryl-[acp] methyl ester <=> 3-Ketopimeloyl-[acp] methyl ester. Glutaryl-[acp] methyl ester + Malonyl-[acyl-carrier protein] <=> 3-Ketopimeloyl-[acp] methyl ester + CO2 + Acyl-carrier protein (R10119, EC 2.3.1.179). Catalysed by 3-oxoacyl-[acyl-carrier-protein] synthase II: fabF.
Step 7: 3-Ketopimeloyl-[acp] methyl ester <=> 3-Hydroxypimeloyl-[acp] methyl ester. 3-Ketopimeloyl-[acp] methyl ester + NADPH + H+ <=> 3-Hydroxypimeloyl-[acp] methyl ester + NADP+ (R10120, EC 1.1.1.100). Catalysed by 3-oxoacyl-[acyl-carrier protein] reductase: fabG.
Step 8: 3-Hydroxypimeloyl-[acp] methyl ester <=> Enoylpimeloyl-[acp] methyl ester. 3-Hydroxypimeloyl-[acp] methyl ester <=> Enoylpimeloyl-[acp] methyl ester + H2O (R10121, EC 4.2.1.59). Catalysed by 3-hydroxyacyl-[acyl-carrier-protein] dehydratase: fabZ.
Step 9: Enoylpimeloyl-[acp] methyl ester <=> Pimeloyl-[acyl-carrier protein] methyl ester. Reaction R10122. No gene is listed for this step.
Step 10: Pimeloyl-[acyl-carrier protein] methyl ester <=> Pimeloyl-[acyl-carrier protein]. Reaction R09725. No gene is listed for this step.

Reaction sequence 32 (genes listed for only part of it):
Step 1: Chorismate <=> Anthranilate. Reaction R00985 or R00986. No gene is listed for this step.
Step 2: Anthranilate <=> N-(5-Phospho-D-ribosyl)anthranilate. N-(5-Phospho-D-ribosyl)anthranilate + Diphosphate <=> Anthranilate + 5-Phospho-alpha-D-ribose 1-diphosphate (R01073, EC 2.4.2.18). Catalysed by anthranilate phosphoribosyltransferase: trpD (LC705_00089).
Step 3: N-(5-Phospho-D-ribosyl)anthranilate <=> 1-(2-Carboxyphenylamino)-1-deoxy-D-ribulose 5-phosphate (R03509, EC 5.3.1.24). Catalysed by phosphoribosylanthranilate isomerase: trpF (LC705_00087).
Step 4: 1-(2-Carboxyphenylamino)-1-deoxy-D-ribulose 5-phosphate <=> Indoleglycerol phosphate. 1-(2-Carboxyphenylamino)-1-deoxy-D-ribulose 5-phosphate <=> Indoleglycerol phosphate + CO2 + H2O (R03508, EC 4.1.1.48). Catalysed by indole-3-glycerol phosphate synthase: trpC (LC705_00088).
Step 5: Indoleglycerol phosphate <=> L-Tryptophan. L-Serine + Indoleglycerol phosphate <=> L-Tryptophan + D-Glyceraldehyde 3-phosphate + H2O (R02722, EC 4.2.1.20). Catalysed by tryptophan synthase alpha chain: trpA (LC705_00085); tryptophan synthase beta chain: trpB (LC705_00086).

Reaction sequence 33 (genes listed for only part of it):
Step 1: Acetyl-CoA <=> Malonyl-CoA. ATP + Acetyl-CoA + HCO3- <=> ADP + Orthophosphate + Malonyl-CoA (R00742, EC 6.4.1.2). Catalysed by acetyl-CoA carboxylase, biotin carboxylase subunit: accC (LC705_02108); acetyl-CoA carboxylase carboxyl transferase subunit beta: accD (LC705_02107); acetyl-CoA carboxylase biotin carboxyl carrier protein: accB (LC705_02110).
Step 2: Malonyl-CoA <=> Malonyl-[acyl-carrier protein]. Malonyl-CoA + Acyl-carrier protein <=> CoA + Malonyl-[acyl-carrier protein] (R01626, EC 2.3.1.39). Catalysed by [acyl-carrier-protein] S-malonyltransferase: fabD (LC705_02113).
Step 3: From the substrate of step 1: Acetyl-CoA <=> Acetyl-[acyl-carrier protein]. Reaction R01624. No gene is listed for this step.
Step 4: Acetyl-[acyl-carrier protein] + Malonyl-[acyl-carrier protein] <=> Acetoacetyl-[acp]. Reaction R04355 (fabF), as in step 1 of reaction sequence 1.
Alternative to steps 3-4: Acetyl-CoA + Malonyl-[acyl-carrier protein] <=> Acetoacetyl-[acp]. Acetyl-CoA + Malonyl-[acyl-carrier protein] <=> Acetoacetyl-[acp] + CoA + CO2 (R10707, EC 2.3.1.180). Catalysed by 3-oxoacyl-[acyl-carrier-protein] synthase III: fabH (LC705_02116).

Reaction sequence 34 (genes listed for only part of it):
Step 1: Ammonia <=> L-Glutamine. ATP + L-Glutamate + Ammonia <=> ADP + Orthophosphate + L-Glutamine (R00253, EC 6.3.1.2). Catalysed by glutamine synthetase: glnA (LC705_00527), glnA (LC705_01680).
Step 2: L-Glutamine <=> Carbamoyl phosphate. Reaction R00575 (carB, carA), as in step 1 of reaction sequence 28.
Step 3: Carbamoyl phosphate <=> L-Citrulline. Reaction R01398. No gene is listed for this step.
Step 4: L-Citrulline <=> N-(L-Arginino)succinate. ATP + L-Citrulline + L-Aspartate <=> AMP + Diphosphate + N-(L-Arginino)succinate (R01954, EC 6.3.4.5). Catalysed by argininosuccinate synthase: argG (LC705_02805).
Step 5: N-(L-Arginino)succinate <=> L-Arginine. N-(L-Arginino)succinate <=> Fumarate + L-Arginine (R01086, EC 4.3.2.1). Catalysed by argininosuccinate lyase: argH (LC705_02806).
Step 6: L-Arginine <=> CO2 + Ammonia. Reaction R13308. No gene is listed for this step.

Reaction sequence 35 (genes listed for only part of it):
Step 1: L-Methionine <=> S-Adenosyl-L-methionine. Orthophosphate + Diphosphate + S-Adenosyl-L-methionine <=> ATP + L-Methionine + H2O (R00177, EC 2.5.1.6). Catalysed by S-adenosylmethionine synthetase: metK (LC705_00893).
Step 2: S-Adenosyl-L-methionine <=> S-Adenosyl-L-homocysteine. Reaction R10404. No gene is listed for this step.
Step 3: S-Adenosyl-L-homocysteine <=> S-Ribosyl-L-homocysteine. S-Adenosyl-L-homocysteine + H2O <=> S-Ribosyl-L-homocysteine + Adenine (R00194, EC 3.2.2.9). Catalysed by adenosylhomocysteine nucleosidase: mtnN (LC705_01317).
Step 4: S-Ribosyl-L-homocysteine <=> L-Homocysteine. S-Ribosyl-L-homocysteine <=> (S)-4,5-Dihydroxypentane-2,3-dione + L-Homocysteine (R01291, EC 4.4.1.21). Catalysed by S-ribosylhomocysteine lyase: luxS (LC705_00744).
Step 5: L-Homocysteine <=> L-Cystathionine. Reaction R10305. No gene is listed for this step.
Step 6: L-Cystathionine <=> L-Cysteine. Reaction R01001. No gene is listed for this step.

Reaction sequence 36:
Step 1: Starch <=> D-Glucose 1-phosphate. Starch + Orthophosphate <=> Amylose + D-Glucose 1-phosphate (R02111, EC 2.4.1.1). Catalysed by glycogen phosphorylase: glgP (LC705_02023).
Step 2: D-Glucose 1-phosphate <=> D-Glucose 6-phosphate (R08639, EC 5.4.2.2). Catalysed by phosphoglucomutase: pgm (LC705_00969).

Reaction sequence 37 (genes listed for only part of it):
Step 1: GMP <=> Guanosine. Reaction R01227. No gene is listed for this step.
Step 2: Guanosine <=> Guanine. Guanosine + Orthophosphate <=> Guanine + alpha-D-Ribose 1-phosphate (R02147, EC 2.4.2.1). Catalysed by purine-nucleoside phosphorylase: deoD (LC705_00309).
Step 3: Guanine <=> Xanthine. Guanine + H2O <=> Xanthine + Ammonia (R01676, EC 3.5.4.3). Catalysed by guanine deaminase: guaD (LC705_01168).
Step 4: Xanthine <=> Urate. Reaction R02103 or R02107. No gene is listed for this step.

Further reactions:
3-Oxohexanoyl-CoA <=> Butanoyl-CoA + Acetyl-CoA. Acetyl-CoA + Butanoyl-CoA <=> CoA + 3-Oxohexanoyl-CoA (R01177, EC 2.3.1.9). Catalysed by acetyl-CoA C-acetyltransferase: phbA.
Propenoyl-CoA <=> Propanoyl-CoA. Propanoyl-CoA + NADP+ <=> Propenoyl-CoA + NADPH + H+ (R00919, EC 1.3.1.-). Catalysed by acrylyl-CoA reductase (NADPH): yhdH (LC705_00664).
Fumarate <=> (S)-Malate. (S)-Malate <=> Fumarate + H2O (R01082, EC 4.2.1.2). Catalysed by fumarate hydratase, class II: fumC (LC705_02404).
Catechol <=> 2-Hydroxymuconate semialdehyde. Catechol + Oxygen <=> 2-Hydroxymuconate semialdehyde (R00816, EC 1.13.11.2). Catalysed by catechol 2,3-dioxygenase: LC705_01186.
2-Hydroxymuconate <=> gamma-Oxalocrotonate (R03966, EC 5.3.2.6). Catalysed by 4-oxalocrotonate tautomerase: nahJ (LC705_01521).
Acetaldehyde <=> Acetyl-CoA. Acetaldehyde + CoA + NAD+ <=> Acetyl-CoA + NADH + H+ (R00228, EC 1.2.1.10). Catalysed by acetaldehyde dehydrogenase / alcohol dehydrogenase: adhE (LC705_00751).
4-Methylcatechol <=> 2-Hydroxy-5-methyl-cis,cis-muconic semialdehyde. 4-Methylcatechol + Oxygen <=> 2-Hydroxy-5-methyl-cis,cis-muconic semialdehyde (R05295, EC 1.13.11.2). Catalysed by catechol 2,3-dioxygenase: LC705_01186.
2-Hydroxy-5-methyl-cis,cis-muconate <=> 2-Oxo-5-methyl-cis-muconate (R05389, EC 5.3.2.6). Catalysed by 4-oxalocrotonate tautomerase: nahJ.

Name of this pathway: Metabolic pathways - Lacticaseibacillus rhamnosus Lc 705
KEGG pathway lrl01100
